GCA_000026225.1 (dienerlab/2026_strain_course): toxoflavin biosynthesis
Organism: an organism or community that the file does not name
5 reactions and 5 genes.

1. GTP 7,8-8,9-dihydrolase (diphosphate-forming) (rxn00300_c0), EC 3.5.4.25
   3 H2O + GTP => PPi + 3 H+ + Formate + 2,5-Diamino-6-(5'-phosphoribosylamino)-4-pyrimidineone  (cytosol)
   Genes: CU928158_2_1582

2. 2,5-Diamino-6-hydroxy-4-(5-phosphoribosylamino)-pyrimidine 2-aminohydrolase (rxn02475_c0), EC 3.5.4.26
   H2O + H+ + 2,5-Diamino-6-(5'-phosphoribosylamino)-4-pyrimidineone => NH3 + 5-Amino-6--5-phosphoribosylaminouracil  (cytosol)
   Genes: CU928158_2_2480

3. 5-amino-6-(5-phosphoribitylamino)uracil:NADP+ 1'-oxidoreductase (rxn02474_c0), EC 1.1.1.193
   NADP + 5-Amino-6--5-phosphoribitylaminouracil <=> H+ + NADPH + 5-Amino-6--5-phosphoribosylaminouracil  (cytosol)
   Genes: CU928158_2_2480

4. 2,5-diamino-6-ribitylamino-4(3H)-pyrimidinone 5'-phosphate deaminase (rxn10506_c0), EC 3.5.4.26
   H2O + H+ + 2,5-diamino-6-ribitylamino-4(3H)-pyrimidinone 5'-phosphate => NH3 + 5-Amino-6--5-phosphoribitylaminouracil  (cytosol)
   Genes: CU928158_2_2480

5. pyrimidine phosphatase (rxn05039_c0), EC 3.1.3.104
   H2O + 5-Amino-6--5-phosphoribitylaminouracil => Phosphate + 4--1-D-Ribitylamino-5-aminouracil  (cytosol)
   Genes: CU928158_2_3503 or CU928158_2_898 or CU928158_2_919